Pathway: Metabolic pathways - Paracoccus versutus (part 3 of 8)
KEGG pathway pver01100
Organism: Paracoccus versutus (Prokaryotes > Bacteria > Alphaproteobacteria > Paracoccus)
Genes are placed on KEGG's reference pathway by orthology. The organism may not use every step.

## Biotin biosynthesis, pimeloyl-ACP/CoA => biotin (module M00123, complete in this genome)
Step 4: 7,8-Diaminononanoate <=> Dethiobiotin. ATP + 7,8-Diaminononanoate + CO2 <=> ADP + Orthophosphate + Dethiobiotin (R03182, EC 6.3.3.3). Catalysed by dethiobiotin synthetase: bioD (E3U25_09985).
Step 5: Dethiobiotin <=> Biotin. Dethiobiotin + Sulfur donor + 2 S-Adenosyl-L-methionine + 2 e- + 2 H+ <=> Biotin + 2 L-Methionine + 2 5'-Deoxyadenosine (R01078, EC 2.8.1.6). Catalysed by biotin synthase: bioB (E3U25_09995), bioB (E3U25_14230).

## Denitrification, nitrate => nitrogen (module M00529, complete in this genome)
Step 1: Nitrate <=> Nitrite. Nitrite + Acceptor + H2O <=> Nitrate + Reduced acceptor (R00798, EC 1.7.99.-). Catalysed by nitrate reductase / nitrite oxidoreductase, alpha subunit: E3U25_07715; nitrate reductase / nitrite oxidoreductase, beta subunit: narH (E3U25_07710); assimilatory nitrate reductase catalytic subunit: E3U25_08405; nitrate reductase gamma subunit: narI (E3U25_07700).
Step 2: Nitrite <=> Nitric oxide. Nitric oxide + H2O + Ferricytochrome c <=> Nitrite + Ferrocytochrome c + H+ (R00783, EC 1.7.2.1). Catalysed by nitrite reductase (NO-forming) / hydroxylamine reductase: E3U25_21680. Alternatively: Nitric oxide + H2O + Oxidized azurin <=> Nitrite + Reduced azurin + H+ (R00785, EC 1.7.2.1). Catalysed by nitrite reductase (NO-forming) / hydroxylamine reductase: E3U25_21680.
Step 3: Nitric oxide <=> Nitrous oxide. 2 Nitric oxide + 2 Ferrocytochrome c + 2 H+ <=> Nitrous oxide + 2 Ferricytochrome c + H2O (R00294, EC 1.7.2.5). Catalysed by nitric oxide reductase subunit B: E3U25_21700.
Step 4: Nitrous oxide <=> Nitrogen. Nitrogen + 2 Ferricytochrome c + H2O <=> Nitrous oxide + 2 Ferrocytochrome c + 2 H+ (R02804, EC 1.7.2.4). Catalysed by nitrous-oxide reductase: nosZ (E3U25_07630).

## Molybdenum cofactor biosynthesis, GTP => molybdenum cofactor (module M00880, complete in this genome)
Step 1: GTP <=> (8S)-3',8-Cyclo-7,8-dihydroguanosine 5'-triphosphate. GTP + S-Adenosyl-L-methionine + Reduced acceptor <=> (8S)-3',8-Cyclo-7,8-dihydroguanosine 5'-triphosphate + 5'-Deoxyadenosine + L-Methionine + Acceptor (R09394, EC 4.1.99.22). Catalysed by GTP 3',8-cyclase: moaA (E3U25_16995).
Step 2: (8S)-3',8-Cyclo-7,8-dihydroguanosine 5'-triphosphate <=> Precursor Z. (8S)-3',8-Cyclo-7,8-dihydroguanosine 5'-triphosphate + H2O <=> Precursor Z + Diphosphate (R11372, EC 4.6.1.17). Catalysed by cyclic pyranopterin monophosphate synthase: moaC (E3U25_23365).
Step 3: Precursor Z <=> Molybdopterin. Precursor Z + 2 Thiocarboxy-[sulfur-carrier protein] <=> Molybdopterin + 2 Sulfur-carrier protein (R09395, EC 2.8.1.12). Catalysed by molybdopterin synthase catalytic subunit: E3U25_17655.
Step 4: Molybdopterin <=> Adenylated molybdopterin. ATP + Molybdopterin <=> Diphosphate + Adenylated molybdopterin (R09726, EC 2.7.7.75). Catalysed by molybdopterin adenylyltransferase: E3U25_21855.
Step 5: Adenylated molybdopterin <=> Molybdoenzyme molybdenum cofactor. Adenylated molybdopterin + Molybdate <=> Molybdoenzyme molybdenum cofactor + AMP + H2O (R09735, EC 2.10.1.1). Catalysed by molybdopterin molybdotransferase: E3U25_23360.

## Adenine ribonucleotide biosynthesis, IMP => ADP,ATP (module M00049, complete in this genome)
Step 1: IMP <=> N6-(1,2-Dicarboxyethyl)-AMP. GTP + IMP + L-Aspartate <=> GDP + Orthophosphate + N6-(1,2-Dicarboxyethyl)-AMP (R01135, EC 6.3.4.4). Catalysed by adenylosuccinate synthase: E3U25_22570.
Step 2: N6-(1,2-Dicarboxyethyl)-AMP <=> AMP. N6-(1,2-Dicarboxyethyl)-AMP <=> Fumarate + AMP (R01083, EC 4.3.2.2). Catalysed by adenylosuccinate lyase: E3U25_09785.
Step 3: AMP <=> ADP. ATP + AMP <=> 2 ADP (R00127, EC 2.7.4.3). Catalysed by adenylate kinase: E3U25_16470.
Step 4: ADP <=> ATP. ATP + NDP <=> ADP + Nucleoside triphosphate (R00331, EC 2.7.4.6). Catalysed by nucleoside-diphosphate kinase: E3U25_13605.

## C1-unit interconversion, prokaryotes (module M00140, complete in this genome)
Step 1: Tetrahydrofolate <=> 5,10-Methylenetetrahydrofolate. 5,10-Methylenetetrahydrofolate + Glycine + H2O <=> Tetrahydrofolate + L-Serine (R00945, EC 2.1.2.1). Catalysed by glycine hydroxymethyltransferase: E3U25_09470.
Step 2: 5,10-Methylenetetrahydrofolate <=> 5,10-Methenyltetrahydrofolate. 5,10-Methylenetetrahydrofolate + NADP+ <=> 5,10-Methenyltetrahydrofolate + NADPH (R01220, EC 1.5.1.5). Catalysed by methylenetetrahydrofolate dehydrogenase (NADP+) / methenyltetrahydrofolate cyclohydrolase: folD (E3U25_10640), folD (E3U25_13150), folD (E3U25_19555), folD (E3U25_21015).
Step 3: 5,10-Methenyltetrahydrofolate <=> 10-Formyltetrahydrofolate. 5,10-Methenyltetrahydrofolate + H2O <=> 10-Formyltetrahydrofolate + H+ (R01655, EC 3.5.4.9). Catalysed by methylenetetrahydrofolate dehydrogenase (NADP+) / methenyltetrahydrofolate cyclohydrolase: folD.
Step 4: 10-Formyltetrahydrofolate <=> Tetrahydrofolate. Tetrahydrofolate + Formate + ATP <=> ADP + Orthophosphate + 10-Formyltetrahydrofolate (R00943, EC 6.3.4.3). Catalysed by formate--tetrahydrofolate ligase: E3U25_14715.

## Entner-Doudoroff pathway, glucose-6P => glyceraldehyde-3P + pyruvate (module M00008, complete in this genome)
Step 1: beta-D-Glucose 6-phosphate <=> D-Glucono-1,5-lactone 6-phosphate. Reaction R02736 (zwf), as in step 1 of module M00004.
Step 2: D-Glucono-1,5-lactone 6-phosphate <=> 6-Phospho-D-gluconate. Reaction R02035 (pgl), as in step 2 of module M00004.
Step 3: 6-Phospho-D-gluconate <=> 2-Dehydro-3-deoxy-6-phospho-D-gluconate. 6-Phospho-D-gluconate <=> 2-Dehydro-3-deoxy-6-phospho-D-gluconate + H2O (R02036, EC 4.2.1.12). Catalysed by phosphogluconate dehydratase: E3U25_23670.
Step 4: 2-Dehydro-3-deoxy-6-phospho-D-gluconate <=> D-Glyceraldehyde 3-phosphate + Pyruvate (R05605, EC 4.1.2.14). Catalysed by 2-dehydro-3-deoxyphosphogluconate aldolase / (4S)-4-hydroxy-2-oxoglutarate aldolase: eda (E3U25_06020).

## Assimilatory sulfate reduction, sulfate => H2S (module M00176, complete in this genome)
Step 1: Sulfate <=> Adenylyl sulfate. ATP + Sulfate <=> Diphosphate + Adenylyl sulfate (R00529, EC 2.7.7.4). Catalysed by bifunctional enzyme CysN/CysC: cysN (E3U25_08125); sulfate adenylyltransferase subunit 2: cysD (E3U25_08120).
Step 2: Adenylyl sulfate <=> 3'-Phosphoadenylyl sulfate. ATP + Adenylyl sulfate <=> ADP + 3'-Phosphoadenylyl sulfate (R00509, EC 2.7.1.25). Catalysed by bifunctional enzyme CysN/CysC: cysN.
Step 3: 3'-Phosphoadenylyl sulfate <=> Sulfite. Thioredoxin + 3'-Phosphoadenylyl sulfate <=> Thioredoxin disulfide + Sulfite + Adenosine 3',5'-bisphosphate (R02021, EC 1.8.4.8). Catalysed by phosphoadenosine phosphosulfate reductase: E3U25_22760.
Step 4: Sulfite <=> Hydrogen sulfide. Hydrogen sulfide + 3 NADP+ + 3 H2O <=> Sulfite + 3 NADPH + 3 H+ (R00858, EC 1.8.1.2). Catalysed by sulfite reductase (NADPH) flavoprotein alpha-component: E3U25_11215; sulfite reductase (NADPH) hemoprotein beta-component: E3U25_22755.

## Glycine cleavage system (module M00621, complete in this genome)
Step 1: Glycine + Lipoylprotein <=> [Protein]-S8-aminomethyldihydrolipoyllysine + CO2 (R03425, EC 1.4.4.2). Catalysed by glycine cleavage system P protein (glycine dehydrogenase): E3U25_17695.
Step 2: [Protein]-S8-aminomethyldihydrolipoyllysine + Tetrahydrofolate <=> Dihydrolipoylprotein + 5,10-Methylenetetrahydrofolate + Ammonia (R04125, EC 2.1.2.10). Catalysed by glycine cleavage system T protein (aminomethyltransferase): gcvT (E3U25_17705), E3U25_19595.
Step 3: Dihydrolipoylprotein <=> Lipoylprotein. Dihydrolipoylprotein + NAD+ <=> Lipoylprotein + NADH + H+ (R03815, EC 1.8.1.4). Catalysed by dihydrolipoyl dehydrogenase: lpdA.
Step 4: From the substrate of step 2: Glycine + Tetrahydrofolate <=> Ammonia + 5,10-Methylenetetrahydrofolate. Glycine + Tetrahydrofolate + NAD+ <=> 5,10-Methylenetetrahydrofolate + Ammonia + CO2 + NADH + H+ (R01221, EC 1.4.1.27). Catalysed by glycine cleavage system P protein (glycine dehydrogenase): E3U25_17695; dihydrolipoyl dehydrogenase: lpdA; glycine cleavage system T protein (aminomethyltransferase): gcvT, E3U25_19595; glycine cleavage system H protein: gcvH (E3U25_17700).

## Leucine biosynthesis, 2-oxoisovalerate => 2-oxoisocaproate (module M00432, complete in this genome)
Step 1: 3-Methyl-2-oxobutanoic acid + Acetyl-CoA <=> alpha-Isopropylmalate. alpha-Isopropylmalate + CoA <=> Acetyl-CoA + 3-Methyl-2-oxobutanoic acid + H2O (R01213, EC 2.3.3.13). Catalysed by 2-isopropylmalate synthase: E3U25_05320, E3U25_06370, leuA (E3U25_12645).
Step 2: alpha-Isopropylmalate => (2R,3S)-3-Isopropylmalate. alpha-Isopropylmalate <=> 2-Isopropylmaleate + H2O (R03968, EC 4.2.1.33). Catalysed by 3-isopropylmalate/(R)-2-methylmalate dehydratase large subunit: leuC (E3U25_21505); 3-isopropylmalate/(R)-2-methylmalate dehydratase small subunit: leuD (E3U25_21495). Then: (2R,3S)-3-Isopropylmalate <=> 2-Isopropylmaleate + H2O (R04001, EC 4.2.1.33). Catalysed by 3-isopropylmalate/(R)-2-methylmalate dehydratase large subunit: leuC; 3-isopropylmalate/(R)-2-methylmalate dehydratase small subunit: leuD.
Step 3: (2R,3S)-3-Isopropylmalate <=> 4-Methyl-2-oxopentanoate. (2R,3S)-3-Isopropylmalate + NAD+ <=> (2S)-2-Isopropyl-3-oxosuccinate + NADH + H+ (R04426, EC 1.1.1.85). Catalysed by 3-isopropylmalate dehydrogenase: leuB (E3U25_18320). Then: 4-Methyl-2-oxopentanoate + CO2 <=> (2S)-2-Isopropyl-3-oxosuccinate (R01652). Non-enzymatic.

## Fatty acid biosynthesis, initiation (module M00082, complete in this genome)
Step 1: Acetyl-CoA <=> Malonyl-CoA. ATP + Acetyl-CoA + HCO3- <=> ADP + Orthophosphate + Malonyl-CoA (R00742, EC 6.4.1.2). Catalysed by acetyl-CoA carboxylase, biotin carboxylase subunit: accC (E3U25_02910), accC (E3U25_05885); acetyl-CoA carboxylase carboxyl transferase subunit alpha: E3U25_17650; acetyl-CoA carboxylase carboxyl transferase subunit beta: E3U25_23805; acetyl-CoA carboxylase biotin carboxyl carrier protein: E3U25_02915, accB (E3U25_05880); acetyl-CoA/propionyl-CoA/long-chain acyl-CoA carboxylase, biotin carboxylase, biotin carboxyl carrier protein: E3U25_19030.
Step 2: Malonyl-CoA <=> Malonyl-[acyl-carrier protein]. Malonyl-CoA + Acyl-carrier protein <=> CoA + Malonyl-[acyl-carrier protein] (R01626, EC 2.3.1.39). Catalysed by [acyl-carrier-protein] S-malonyltransferase: fabD (E3U25_13195).
Step 3: From the substrate of step 1: Acetyl-CoA <=> Acetyl-[acyl-carrier protein]. Reaction R01624. No gene is listed for this step.
Step 4: Acetyl-[acyl-carrier protein] + Malonyl-[acyl-carrier protein] <=> Acetoacetyl-[acp]. Reaction R04355 (fabB, E3U25_18105, fabF), as in step 1 of module M00083.
- Alternative to steps 3-4: Acetyl-CoA + Malonyl-[acyl-carrier protein] <=> Acetoacetyl-[acp]. Acetyl-CoA + Malonyl-[acyl-carrier protein] <=> Acetoacetyl-[acp] + CoA + CO2 (R10707, EC 2.3.1.180). Catalysed by 3-oxoacyl-[acyl-carrier-protein] synthase III: E3U25_04650, E3U25_15730.

## dTDP-L-Rha biosynthesis, Glc-1P => dTDP-L-Rha (module M00793, complete in this genome)
Step 1: D-Glucose 1-phosphate <=> dTDP-glucose. dTTP + D-Glucose 1-phosphate <=> Diphosphate + dTDP-glucose (R02328, EC 2.7.7.24). Catalysed by glucose-1-phosphate thymidylyltransferase: E3U25_16075.
Step 2: dTDP-glucose <=> dTDP-4-oxo-6-deoxy-D-glucose. dTDP-glucose <=> dTDP-4-oxo-6-deoxy-D-glucose + H2O (R06513, EC 4.2.1.46). Catalysed by dTDP-glucose 4,6-dehydratase: rfbB (E3U25_16085).
Step 3: dTDP-4-oxo-6-deoxy-D-glucose <=> dTDP-4-dehydro-beta-L-rhamnose (R06514, EC 5.1.3.13). Catalysed by dTDP-4-dehydrorhamnose 3,5-epimerase: rfbC (E3U25_16090).
Step 4: dTDP-4-dehydro-beta-L-rhamnose <=> dTDP-L-rhamnose. dTDP-L-rhamnose + NADP+ <=> dTDP-4-dehydro-beta-L-rhamnose + NADPH + H+ (R02777, EC 1.1.1.133). Catalysed by dTDP-4-dehydrorhamnose reductase: rfbD (E3U25_16080).

## Glycogen biosynthesis, glucose-1P => glycogen/starch (module M00854, complete in this genome)
Step 1: D-Glucose 1-phosphate <=> UDP-glucose. UTP + D-Glucose 1-phosphate <=> Diphosphate + UDP-glucose (R00289, EC 2.7.7.9). Catalysed by UTP--glucose-1-phosphate uridylyltransferase: E3U25_17435.
Step 2: UDP-glucose <=> Amylose. Reaction R00292. No gene is listed for this step.
Step 3: From the substrate of step 1: D-Glucose 1-phosphate <=> ADP-glucose. ATP + D-Glucose 1-phosphate <=> Diphosphate + ADP-glucose (R00948, EC 2.7.7.27). Catalysed by glucose-1-phosphate adenylyltransferase: glgC (E3U25_08295).
Step 4: ADP-glucose <=> Amylose. ADP-glucose + Amylose <=> ADP + Amylose (R02421, EC 2.4.1.21). Catalysed by starch synthase: glgA (E3U25_08290).
Step 5: Amylose <=> Starch (R02110, EC 2.4.1.18). Catalysed by 1,4-alpha-glucan branching enzyme: glgB (E3U25_08300).

## Lipoic acid biosynthesis, plants and bacteria, octanoyl-ACP => dihydrolipoyl-E2/H (module M00881, complete in this genome)
Step 1: Octanoyl-[acp] <=> [Lipoyl-carrier protein E2]-N6-octanoyl-L-lysine. Octanoyl-[acp] + Lipoyl-carrier protein E2 <=> [Lipoyl-carrier protein E2]-N6-octanoyl-L-lysine + Acyl-carrier protein (R12427, EC 2.3.1.181). Catalysed by lipoyl(octanoyl) transferase: lipB (E3U25_23765).
Step 2: [Lipoyl-carrier protein E2]-N6-octanoyl-L-lysine <=> Enzyme N6-(dihydrolipoyl)lysine. [Lipoyl-carrier protein E2]-N6-octanoyl-L-lysine + [Fe-S] cluster scaffold protein carrying a [4Fe-4S]2+ cluster + 2 S-Adenosyl-L-methionine + 2 Reduced [2Fe-2S] ferredoxin + 8 H+ <=> Enzyme N6-(dihydrolipoyl)lysine + [Fe-S] cluster scaffold protein + 2 Hydrogen sulfide + 4 Fe2+ + 2 L-Methionine + 2 5'-Deoxyadenosine + 2 Oxidized [2Fe-2S] ferredoxin (R12423, EC 2.8.1.8). Catalysed by lipoyl synthase: lipA (E3U25_13925).
Step 3: From the substrate of step 1: Octanoyl-[acp] <=> [Glycine cleavage system H]-N6-octanoyl-L-lysine. Octanoyl-[acp] + Glycine cleavage system H <=> [Glycine cleavage system H]-N6-octanoyl-L-lysine + Acyl-carrier protein (R12428, EC 2.3.1.181). Catalysed by lipoyl(octanoyl) transferase: lipB.
Step 4: [Glycine cleavage system H]-N6-octanoyl-L-lysine <=> Dihydrolipoylprotein. [Glycine cleavage system H]-N6-octanoyl-L-lysine + [Fe-S] cluster scaffold protein carrying a [4Fe-4S]2+ cluster + 2 S-Adenosyl-L-methionine + 2 Reduced [2Fe-2S] ferredoxin + 8 H+ <=> Dihydrolipoylprotein + [Fe-S] cluster scaffold protein + 2 Hydrogen sulfide + 4 Fe2+ + 2 L-Methionine + 2 5'-Deoxyadenosine + 2 Oxidized [2Fe-2S] ferredoxin (R12424, EC 2.8.1.8). Catalysed by lipoyl synthase: lipA.

## Guanine ribonucleotide degradation, GMP => Urate (module M00959, complete in this genome)
Step 1: GMP <=> Guanosine. GMP + H2O <=> Guanosine + Orthophosphate (R01227, EC 3.1.3.5). Catalysed by 5'/3'-nucleotidase: surE; 5'-nucleotidase / UDP-sugar diphosphatase: E3U25_10170.
Step 2: Guanosine <=> Guanine. Guanosine + Orthophosphate <=> Guanine + alpha-D-Ribose 1-phosphate (R02147, EC 2.4.2.1). Catalysed by purine-nucleoside phosphorylase: E3U25_21975; purine-nucleoside/S-methyl-5'-thioadenosine phosphorylase / adenosine deaminase: pgeF.
Step 3: Guanine <=> Xanthine. Guanine + H2O <=> Xanthine + Ammonia (R01676, EC 3.5.4.3). Catalysed by guanine deaminase: guaD (E3U25_05095), E3U25_07955.
Step 4: Xanthine <=> Urate. Reaction R02103 (xdhA, xdhB), as in step 7 of module M00958.

## Ectoine degradation, ectoine => aspartate (module M00919, complete in this genome)
Step 1: Ectoine <=> N(alpha)-Acetyl-L-2,4-diaminobutyrate. Ectoine + H2O <=> N(alpha)-Acetyl-L-2,4-diaminobutyrate (R09800, EC 3.5.4.44). Catalysed by ectoine hydrolase: doeA (E3U25_19235).
Step 2: N(alpha)-Acetyl-L-2,4-diaminobutyrate <=> L-2,4-Diaminobutanoate. N(alpha)-Acetyl-L-2,4-diaminobutyrate + H2O <=> L-2,4-Diaminobutanoate + Acetate (R09801, EC 3.5.1.125). Catalysed by N2-acetyl-L-2,4-diaminobutanoate deacetylase: E3U25_10985, doeB (E3U25_19240).
Step 3: L-2,4-Diaminobutanoate <=> L-Aspartate 4-semialdehyde. L-Glutamate + L-Aspartate 4-semialdehyde <=> 2-Oxoglutarate + L-2,4-Diaminobutanoate (R06977, EC 2.6.1.76). Catalysed by L-2,4-diaminobutyrate transaminase: E3U25_19250.
Step 4: L-Aspartate 4-semialdehyde <=> L-Aspartate. L-Aspartate 4-semialdehyde + NAD+ + H2O <=> L-Aspartate + NADH + H+ (R09805, EC 1.2.1.-). Catalysed by aspartate-semialdehyde dehydrogenase: E3U25_19245.

## Serine biosynthesis, glycerate-3P => serine (module M00020, complete in this genome)
Step 1: 3-Phospho-D-glycerate <=> 3-Phosphonooxypyruvate. 3-Phospho-D-glycerate + NAD+ <=> 3-Phosphonooxypyruvate + NADH + H+ (R01513, EC 1.1.1.95). Catalysed by D-3-phosphoglycerate dehydrogenase / 2-oxoglutarate reductase: E3U25_05615, E3U25_16310.
Step 2: 3-Phosphonooxypyruvate <=> O-Phospho-L-serine. O-Phospho-L-serine + 2-Oxoglutarate <=> 3-Phosphonooxypyruvate + L-Glutamate (R04173, EC 2.6.1.52). Catalysed by phosphoserine aminotransferase: E3U25_16315.
Step 3: O-Phospho-L-serine <=> L-Serine. O-Phospho-L-serine + H2O <=> L-Serine + Orthophosphate (R00582, EC 3.1.3.3). Catalysed by phosphoserine phosphatase: serB (E3U25_16320).

## Proline biosynthesis, glutamate => proline (module M00015, complete in this genome)
Step 1: L-Glutamate <=> L-Glutamyl 5-phosphate. ATP + L-Glutamate <=> ADP + L-Glutamyl 5-phosphate (R00239, EC 2.7.2.11). Catalysed by glutamate 5-kinase: E3U25_06335.
Step 2: L-Glutamyl 5-phosphate <=> L-Glutamate 5-semialdehyde. L-Glutamate 5-semialdehyde + Orthophosphate + NADP+ <=> L-Glutamyl 5-phosphate + NADPH + H+ (R03313, EC 1.2.1.41). Catalysed by glutamate-5-semialdehyde dehydrogenase: E3U25_09365.
Step 3: L-Glutamate 5-semialdehyde <=> (S)-1-Pyrroline-5-carboxylate. L-Glutamate 5-semialdehyde <=> (S)-1-Pyrroline-5-carboxylate + H2O (R03314). Non-enzymatic.
Step 4: (S)-1-Pyrroline-5-carboxylate <=> L-Proline. L-Proline + NADP+ <=> (S)-1-Pyrroline-5-carboxylate + NADPH + H+ (R01251, EC 1.5.1.2). Catalysed by pyrroline-5-carboxylate reductase: E3U25_13295, E3U25_23060.

## Betaine biosynthesis, choline => betaine (module M00555, complete in this genome)
Step 1: Choline <=> Betaine aldehyde. Choline + Acceptor <=> Betaine aldehyde + Reduced acceptor (R01025, EC 1.1.99.1). Catalysed by choline dehydrogenase: E3U25_02320, betA (E3U25_04405).
Step 2: Betaine aldehyde <=> Betaine. Betaine aldehyde + NAD+ + H2O <=> Betaine + NADH + 2 H+ (R02565, EC 1.2.1.8). Catalysed by betaine-aldehyde dehydrogenase: betB (E3U25_04400), E3U25_08810. Alternatively: Betaine aldehyde + NADP+ + H2O <=> Betaine + NADPH + 2 H+ (R02566, EC 1.2.1.8). Catalysed by betaine-aldehyde dehydrogenase: betB, E3U25_08810.

## Assimilatory nitrate reduction, nitrate => ammonia (module M00531, complete in this genome)
Step 1: Nitrate <=> Nitrite. Reaction R00798 (E3U25_07715, narH, E3U25_08405, narI), as in step 1 of module M00529.
Step 2: Nitrite <=> Ammonia. Ammonia + 3 NAD+ + 2 H2O <=> Nitrite + 3 NADH + 3 H+ (R00787, EC 1.7.1.4). Catalysed by nitrite reductase [NAD(P)H] small subunit: nirD (E3U25_08415); nitrite reductase [NAD(P)H] large subunit: E3U25_08420. Alternatively: Ammonia + 3 NADP+ + 2 H2O <=> Nitrite + 3 NADPH + 3 H+ (R00789, EC 1.7.1.4). Catalysed by nitrite reductase [NAD(P)H] small subunit: nirD; nitrite reductase [NAD(P)H] large subunit: E3U25_08420.

## Arginine biosynthesis, ornithine => arginine (module M00844, complete in this genome)
Step 1: Carbamoyl phosphate + L-Ornithine <=> L-Citrulline. Carbamoyl phosphate + L-Ornithine <=> Orthophosphate + L-Citrulline (R01398, EC 2.1.3.3). Catalysed by ornithine carbamoyltransferase: argF (E3U25_02750), argF (E3U25_15895).
Step 2: L-Citrulline + L-Aspartate <=> N-(L-Arginino)succinate. ATP + L-Citrulline + L-Aspartate <=> AMP + Diphosphate + N-(L-Arginino)succinate (R01954, EC 6.3.4.5). Catalysed by argininosuccinate synthase: E3U25_21850.
Step 3: N-(L-Arginino)succinate <=> L-Arginine + Fumarate. N-(L-Arginino)succinate <=> Fumarate + L-Arginine (R01086, EC 4.3.2.1). Catalysed by argininosuccinate lyase: argH (E3U25_11735).

## Cysteine biosynthesis, serine => cysteine (module M00021, complete in this genome)
Step 1: L-Serine <=> O-Acetyl-L-serine. L-Serine + Acetyl-CoA <=> O-Acetyl-L-serine + CoA (R00586, EC 2.3.1.30). Catalysed by serine O-acetyltransferase: E3U25_05775, cysE (E3U25_10155).
Step 2: O-Acetyl-L-serine + Hydrogen sulfide <=> L-Cysteine. O-Acetyl-L-serine + Hydrogen sulfide <=> L-Cysteine + Acetate (R00897, EC 2.5.1.47). Catalysed by cysteine synthase: E3U25_03420, E3U25_19335.

## Polyamine biosynthesis, arginine => ornithine => putrescine (module M00134, complete in this genome)
Step 1: L-Arginine <=> L-Ornithine. L-Arginine + H2O <=> L-Ornithine + Urea (R00551, EC 3.5.3.1). Catalysed by arginase: rocF (E3U25_15935).
Step 2: L-Ornithine <=> Putrescine. L-Ornithine <=> Putrescine + CO2 (R00670, EC 4.1.1.17). Catalysed by ornithine decarboxylase: E3U25_17550.

## Glutathione biosynthesis, glutamate => glutathione (module M00118, complete in this genome)
Step 1: L-Glutamate <=> gamma-L-Glutamyl-L-cysteine. ATP + L-Glutamate + L-Cysteine <=> ADP + Orthophosphate + gamma-L-Glutamyl-L-cysteine (R00894, EC 6.3.2.2). Catalysed by glutamate---cysteine ligase: E3U25_10355; glutamate---cysteine ligase / carboxylate-amine ligase: E3U25_09640.
Step 2: gamma-L-Glutamyl-L-cysteine <=> Glutathione. ATP + gamma-L-Glutamyl-L-cysteine + Glycine <=> ADP + Orthophosphate + Glutathione (R00497, EC 6.3.2.3). Catalysed by glutathione synthase: gshB (E3U25_07815).

## Phosphate acetyltransferase-acetate kinase pathway, acetyl-CoA => acetate (module M00579, complete in this genome)
Step 1: Acetyl-CoA <=> Acetyl phosphate. Acetyl-CoA + Orthophosphate <=> CoA + Acetyl phosphate (R00230, EC 2.3.1.8). Catalysed by phosphate acetyltransferase: E3U25_07580, E3U25_10520, E3U25_15850.
Step 2: Acetyl phosphate <=> Acetate. ATP + Acetate <=> ADP + Acetyl phosphate (R00315, EC 2.7.2.1). Catalysed by acetate kinase: E3U25_07575.

## CAM (Crassulacean acid metabolism), light (module M00169, complete in this genome)
Step 1: (S)-Malate <=> Pyruvate + CO2. (S)-Malate + NADP+ <=> Pyruvate + CO2 + NADPH + H+ (R00216, EC 1.1.1.40). Catalysed by malate dehydrogenase (oxaloacetate-decarboxylating)(NADP+): E3U25_16175, E3U25_22920.
Step 2: Pyruvate <=> Phosphoenolpyruvate. ATP + Pyruvate + Orthophosphate <=> AMP + Phosphoenolpyruvate + Diphosphate (R00206, EC 2.7.9.1). Catalysed by pyruvate, orthophosphate dikinase: E3U25_22075.

## Proline degradation, proline => glutamate (module M00970, complete in this genome)
Step 1: L-Proline <=> (S)-1-Pyrroline-5-carboxylate. L-Proline + Quinone <=> (S)-1-Pyrroline-5-carboxylate + Hydroquinone (R01253, EC 1.5.5.2). Catalysed by RHH-type transcriptional regulator, proline utilization regulon repressor / proline dehydrogenase / delta 1-pyrroline-5-carboxylate dehydrogenase: putA (E3U25_13260).
Step 2: (S)-1-Pyrroline-5-carboxylate <=> L-Glutamate 5-semialdehyde. L-Glutamate 5-semialdehyde <=> (S)-1-Pyrroline-5-carboxylate + H2O (R03314). Non-enzymatic.
Step 3: L-Glutamate 5-semialdehyde <=> L-Glutamate. L-Glutamate 5-semialdehyde + NADP+ + H2O <=> L-Glutamate + NADPH + H+ (R13148, EC 1.2.1.88). Catalysed by RHH-type transcriptional regulator, proline utilization regulon repressor / proline dehydrogenase / delta 1-pyrroline-5-carboxylate dehydrogenase: putA.

## UDP-GlcA/GalA biosynthesis, UDP-Glc => UDP-GlcA => UDP-GalA (module M00999, complete in this genome)
Step 1: UDP-glucose <=> UDP-glucuronate. UDP-glucose + H2O + 2 NAD+ <=> UDP-glucuronate + 2 NADH + 2 H+ (R00286, EC 1.1.1.22). Catalysed by UDPglucose 6-dehydrogenase: E3U25_03675.
Step 2: UDP-glucuronate <=> UDP-D-galacturonate (R01385, EC 5.1.3.6). Catalysed by UDP-glucuronate 4-epimerase: E3U25_03670.

## beta-Oxidation (module M00087, partly present)
Step 1: Palmitoyl-CoA <=> trans-Hexadec-2-enoyl-CoA. Palmitoyl-CoA + FAD <=> trans-Hexadec-2-enoyl-CoA + FADH2 (R01279, EC 1.3.8.7). Catalysed by acyl-CoA dehydrogenase: E3U25_03295, E3U25_08630, E3U25_08635.
Step 2: trans-Hexadec-2-enoyl-CoA <=> (S)-3-Hydroxyhexadecanoyl-CoA. (S)-3-Hydroxyhexadecanoyl-CoA <=> trans-Hexadec-2-enoyl-CoA + H2O (R04738, EC 4.2.1.17). Catalysed by enoyl-CoA hydratase: E3U25_00735; 3-hydroxyacyl-CoA dehydrogenase / enoyl-CoA hydratase / 3-hydroxybutyryl-CoA epimerase: E3U25_10225.
Step 3: (S)-3-Hydroxyhexadecanoyl-CoA <=> 3-Oxopalmitoyl-CoA. (S)-3-Hydroxyhexadecanoyl-CoA + NAD+ <=> 3-Oxopalmitoyl-CoA + NADH + H+ (R04737, EC 1.1.1.35). Catalysed by 3-hydroxyacyl-CoA dehydrogenase / enoyl-CoA hydratase / 3-hydroxybutyryl-CoA epimerase: E3U25_10225.
Step 4: 3-Oxopalmitoyl-CoA <=> Tetradecanoyl-CoA + Acetyl-CoA. Reaction R03991. No gene is listed for this step.
Step 5: Tetradecanoyl-CoA <=> trans-Tetradec-2-enoyl-CoA. Tetradecanoyl-CoA + FAD <=> trans-Tetradec-2-enoyl-CoA + FADH2 (R03990, EC 1.3.8.7). Catalysed by acyl-CoA dehydrogenase: E3U25_03295, E3U25_08630, E3U25_08635.
Step 6: trans-Tetradec-2-enoyl-CoA <=> (S)-3-Hydroxytetradecanoyl-CoA. (S)-3-Hydroxytetradecanoyl-CoA <=> trans-Tetradec-2-enoyl-CoA + H2O (R04740, EC 4.2.1.17). Catalysed by enoyl-CoA hydratase: E3U25_00735; 3-hydroxyacyl-CoA dehydrogenase / enoyl-CoA hydratase / 3-hydroxybutyryl-CoA epimerase: E3U25_10225.
Step 7: (S)-3-Hydroxytetradecanoyl-CoA <=> 3-Oxotetradecanoyl-CoA. (S)-3-Hydroxytetradecanoyl-CoA + NAD+ <=> 3-Oxotetradecanoyl-CoA + NADH (R04739, EC 1.1.1.35). Catalysed by 3-hydroxyacyl-CoA dehydrogenase / enoyl-CoA hydratase / 3-hydroxybutyryl-CoA epimerase: E3U25_10225.
Step 8: 3-Oxotetradecanoyl-CoA <=> Lauroyl-CoA + Acetyl-CoA. Reaction R03858. No gene is listed for this step.
Step 9: Lauroyl-CoA <=> 2-trans-Dodecenoyl-CoA. Lauroyl-CoA + FAD <=> 2-trans-Dodecenoyl-CoA + FADH2 (R03857, EC 1.3.8.7). Catalysed by acyl-CoA dehydrogenase: E3U25_03295, E3U25_08630, E3U25_08635.
Step 10: 2-trans-Dodecenoyl-CoA <=> (S)-3-Hydroxydodecanoyl-CoA. (S)-3-Hydroxydodecanoyl-CoA <=> 2-trans-Dodecenoyl-CoA + H2O (R04170, EC 4.2.1.17). Catalysed by enoyl-CoA hydratase: E3U25_00735; 3-hydroxyacyl-CoA dehydrogenase / enoyl-CoA hydratase / 3-hydroxybutyryl-CoA epimerase: E3U25_10225.
Step 11: (S)-3-Hydroxydodecanoyl-CoA <=> 3-Oxododecanoyl-CoA. (S)-3-Hydroxydodecanoyl-CoA + NAD+ <=> 3-Oxododecanoyl-CoA + NADH + H+ (R04741, EC 1.1.1.35). Catalysed by 3-hydroxyacyl-CoA dehydrogenase / enoyl-CoA hydratase / 3-hydroxybutyryl-CoA epimerase: E3U25_10225.
Step 12: 3-Oxododecanoyl-CoA <=> Decanoyl-CoA + Acetyl-CoA. Reaction R04742. No gene is listed for this step.
Step 13: Decanoyl-CoA <=> trans-Dec-2-enoyl-CoA. Decanoyl-CoA + FAD <=> trans-Dec-2-enoyl-CoA + FADH2 (R04754, EC 1.3.8.7). Catalysed by acyl-CoA dehydrogenase: E3U25_03295, E3U25_08630, E3U25_08635.
Step 14: trans-Dec-2-enoyl-CoA <=> (S)-Hydroxydecanoyl-CoA. (S)-Hydroxydecanoyl-CoA <=> trans-Dec-2-enoyl-CoA + H2O (R04744, EC 4.2.1.17). Catalysed by enoyl-CoA hydratase: E3U25_00735; 3-hydroxyacyl-CoA dehydrogenase / enoyl-CoA hydratase / 3-hydroxybutyryl-CoA epimerase: E3U25_10225.
Step 15: (S)-Hydroxydecanoyl-CoA <=> 3-Oxodecanoyl-CoA. Reaction R04743. No gene is listed for this step.
Step 16: 3-Oxodecanoyl-CoA <=> Octanoyl-CoA + Acetyl-CoA. Reaction R03778. No gene is listed for this step.
Step 17: Octanoyl-CoA <=> trans-Oct-2-enoyl-CoA. Octanoyl-CoA + FAD <=> trans-Oct-2-enoyl-CoA + FADH2 (R03777, EC 1.3.8.7). Catalysed by acyl-CoA dehydrogenase: E3U25_03295, E3U25_08630, E3U25_08635.
Step 18: trans-Oct-2-enoyl-CoA <=> (S)-3-Hydroxyoctanoyl-CoA. (S)-3-Hydroxyoctanoyl-CoA <=> trans-Oct-2-enoyl-CoA + H2O (R04746, EC 4.2.1.17). Catalysed by enoyl-CoA hydratase: E3U25_00735; 3-hydroxyacyl-CoA dehydrogenase / enoyl-CoA hydratase / 3-hydroxybutyryl-CoA epimerase: E3U25_10225.
Step 19: (S)-3-Hydroxyoctanoyl-CoA <=> 3-Oxooctanoyl-CoA. (S)-3-Hydroxyoctanoyl-CoA + NAD+ <=> 3-Oxooctanoyl-CoA + NADH + H+ (R04745, EC 1.1.1.35). Catalysed by 3-hydroxyacyl-CoA dehydrogenase / enoyl-CoA hydratase / 3-hydroxybutyryl-CoA epimerase: E3U25_10225.
Step 20: 3-Oxooctanoyl-CoA <=> Hexanoyl-CoA + Acetyl-CoA. Reaction R04747. No gene is listed for this step.
Step 21: Hexanoyl-CoA <=> trans-Hex-2-enoyl-CoA. Hexanoyl-CoA + FAD <=> trans-Hex-2-enoyl-CoA + FADH2 (R04751, EC 1.3.8.1, 1.3.8.7). Catalysed by butyryl-CoA dehydrogenase: E3U25_00335, E3U25_10045; acyl-CoA dehydrogenase: E3U25_03295, E3U25_08630, E3U25_08635.
Step 22: trans-Hex-2-enoyl-CoA <=> (S)-Hydroxyhexanoyl-CoA. (S)-Hydroxyhexanoyl-CoA <=> trans-Hex-2-enoyl-CoA + H2O (R04749, EC 4.2.1.17). Catalysed by enoyl-CoA hydratase: E3U25_00735; 3-hydroxyacyl-CoA dehydrogenase / enoyl-CoA hydratase / 3-hydroxybutyryl-CoA epimerase: E3U25_10225.
Step 23: (S)-Hydroxyhexanoyl-CoA <=> 3-Oxohexanoyl-CoA. (S)-Hydroxyhexanoyl-CoA + NAD+ <=> 3-Oxohexanoyl-CoA + NADH + H+ (R04748, EC 1.1.1.35). Catalysed by 3-hydroxyacyl-CoA dehydrogenase / enoyl-CoA hydratase / 3-hydroxybutyryl-CoA epimerase: E3U25_10225.
Step 24: 3-Oxohexanoyl-CoA <=> Butanoyl-CoA + Acetyl-CoA. Acetyl-CoA + Butanoyl-CoA <=> CoA + 3-Oxohexanoyl-CoA (R01177, EC 2.3.1.9). Catalysed by acetyl-CoA C-acetyltransferase: E3U25_00340, E3U25_08720, E3U25_10040, E3U25_10230, E3U25_11715, E3U25_12650, E3U25_20695.
Step 25: Butanoyl-CoA <=> Crotonoyl-CoA. Butanoyl-CoA + FAD <=> FADH2 + Crotonoyl-CoA (R01175, EC 1.3.8.1, 1.3.8.7). Catalysed by butyryl-CoA dehydrogenase: E3U25_00335, E3U25_10045; acyl-CoA dehydrogenase: E3U25_03295, E3U25_08630, E3U25_08635.
Step 26: Crotonoyl-CoA <=> (S)-3-Hydroxybutanoyl-CoA. (S)-3-Hydroxybutanoyl-CoA <=> Crotonoyl-CoA + H2O (R03026, EC 4.2.1.150, 4.2.1.17). Catalysed by enoyl-CoA hydratase: E3U25_00735; short-chain-enoyl-CoA hydratase: E3U25_09415; 3-hydroxyacyl-CoA dehydrogenase / enoyl-CoA hydratase / 3-hydroxybutyryl-CoA epimerase: E3U25_10225.
Step 27: (S)-3-Hydroxybutanoyl-CoA <=> Acetoacetyl-CoA. (S)-3-Hydroxybutanoyl-CoA + NAD+ <=> Acetoacetyl-CoA + NADH + H+ (R01975, EC 1.1.1.35). Catalysed by 3-hydroxyacyl-CoA dehydrogenase / enoyl-CoA hydratase / 3-hydroxybutyryl-CoA epimerase: E3U25_10225.
Step 28: Acetoacetyl-CoA <=> Acetyl-CoA. Reaction R00238 (E3U25_00340, E3U25_08720, E3U25_10040, E3U25_10230, E3U25_11715, E3U25_12650, E3U25_20695), as in step 1 of module M00373.

## 3-Hydroxypropionate bi-cycle (module M00376, partly present)
Step 1: Acetyl-CoA <=> Malonyl-CoA. Reaction R00742 (accC, E3U25_17650, E3U25_23805, E3U25_02915, accB, E3U25_19030), as in step 1 of module M00082.
Step 2: Malonyl-CoA <=> 3-Oxopropanoate. Reaction R00740. No gene is listed for this step.
Step 3: 3-Oxopropanoate <=> 3-Hydroxypropanoate. Reaction R09289. No gene is listed for this step.
Step 4: 3-Hydroxypropanoate <=> 3-Hydroxypropionyl-CoA. Reaction R09286. No gene is listed for this step.
Step 5: 3-Hydroxypropionyl-CoA <=> Propenoyl-CoA. 3-Hydroxypropionyl-CoA <=> Propenoyl-CoA + H2O (R03045, EC 4.2.1.17). Catalysed by enoyl-CoA hydratase: E3U25_00735; 3-hydroxyacyl-CoA dehydrogenase / enoyl-CoA hydratase / 3-hydroxybutyryl-CoA epimerase: E3U25_10225.
Step 6: Propenoyl-CoA <=> Propanoyl-CoA. Reaction R00919. No gene is listed for this step.
Step 7: Propanoyl-CoA <=> (S)-Methylmalonyl-CoA. Reaction R01859 (E3U25_09185, E3U25_09160, E3U25_19030), as in step 12 of module M00373.
Step 8: (S)-Methylmalonyl-CoA <=> (R)-Methylmalonyl-CoA. Reaction R02765 (mce), as in step 13 of module M00373.
Step 9: (R)-Methylmalonyl-CoA <=> Succinyl-CoA. Reaction R00833 (scpA), as in step 14 of module M00373.
Step 10: Succinyl-CoA <=> Succinate. Reaction R00406. No gene is listed for this step.
Step 11: Succinate <=> Fumarate. Reaction R02164 (E3U25_22210, E3U25_22225, sdhC, sdhD), as in step 8 of module M00009.
Step 12: Fumarate <=> (S)-Malate. Reaction R01082 (fumC), as in step 9 of module M00009.
Step 13: (S)-Malate <=> L-Malyl-CoA. Reaction R00406. No gene is listed for this step.
Step 14: L-Malyl-CoA <=> Acetyl-CoA + Glyoxylate. Reaction R00473 (E3U25_16380), as in step 10 of module M00373.
Step 15: From the product of step 6: Propanoyl-CoA <=> L-erythro-3-Methylmalyl-CoA. Reaction R00934 (E3U25_16380), as in step 9 of module M00373.
Step 16: L-erythro-3-Methylmalyl-CoA <=> 2-Methylfumaryl-CoA. Reaction R05076 (E3U25_22195), as in step 8 of module M00373.
Step 17: 2-Methylfumaryl-CoA <=> 3-Methylfumaryl-CoA (R09283, EC 5.4.1.3). Catalysed by 2-methylfumaryl-CoA isomerase: E3U25_12545.
Step 18: 3-Methylfumaryl-CoA <=> (3S)-Citramalyl-CoA. 3-Methylfumaryl-CoA + H2O <=> (3S)-Citramalyl-CoA (R09282, EC 4.2.1.153). Catalysed by 3-methylfumaryl-CoA hydratase: E3U25_08695, E3U25_12535.
Step 19: (3S)-Citramalyl-CoA <=> Acetyl-CoA + Pyruvate (R00237, EC 4.1.3.25). Catalysed by malyl-CoA/(S)-citramalyl-CoA lyase: E3U25_16380.

## Methylaspartate cycle (module M00740, partly present)
Step 1: Oxaloacetate + Acetyl-CoA <=> Citrate. Reaction R00351 (gltA), as in step 1 of module M00009.
Step 2: Citrate <=> cis-Aconitate. Reaction R01325 (acnA), as in step 2 of module M00009.
Step 3: cis-Aconitate <=> Isocitrate. Reaction R01900 (acnA), as in step 2 of module M00009.
Step 4: Isocitrate <=> Oxalosuccinate. Reaction R01899 (E3U25_10770), as in step 3 of module M00009.
